# Carbon metabolism - Rapeseed phyllody phytoplasma
KEGG pathway rphy01200
Organism: Rapeseed phyllody phytoplasma (Prokaryotes > Bacteria > Mycoplasmatota > Phytoplasma)
Genes are placed on KEGG's reference pathway by orthology. The organism may not use every step.
Only part of this genome's gene assignments is listed here.
Class: Pathway map

Carbon metabolism is the most basic aspect of life. This map presents an overall view of central carbon metabolism, where the number of carbons is shown for each compound denoted by a circle, excluding a cofactor (CoA, CoM, THF, or THMPT) that is replaced by an asterisk. The map contains carbon utilization pathways of glycolysis (map00010), pentose phosphate pathway (map00030), and citrate cycle (map00020), and six known carbon fixation pathways (map00710 and map00720) as well as some pathways of methane metabolism (map00680). The six carbon fixation pathways are: (1) reductive pentose phosphate cycle (Calvin cycle) in plants and cyanobacteria that perform oxygenic photosynthesis, (2) reductive citrate cycle in photosynthetic green sulfur bacteria and some chemolithoautotrophs, (3) 3-hydroxypropionate bi-cycle in photosynthetic green nonsulfur bacteria, two variants of 4-hydroxybutyrate pathways in Crenarchaeota called (4) hydroxypropionate-hydroxybutyrate cycle and (5) dicarboxylate-hydroxybutyrate cycle, and (6) reductive acetyl-CoA pathway in methanogenic bacteria.

Glycolysis, core module involving three-carbon compounds (module M00002, complete in this genome):
1) Glycerone phosphate <=> D-Glyceraldehyde 3-phosphate. D-Glyceraldehyde 3-phosphate <=> Glycerone phosphate (R01015, EC 5.3.1.1). Catalysed by triosephosphate isomerase (TIM): tpiA (RP166_3530).
2) D-Glyceraldehyde 3-phosphate <=> 3-Phospho-D-glyceroyl phosphate. D-Glyceraldehyde 3-phosphate + Orthophosphate + NAD+ <=> 3-Phospho-D-glyceroyl phosphate + NADH + H+ (R01061, EC 1.2.1.12). Catalysed by glyceraldehyde 3-phosphate dehydrogenase (phosphorylating): gapA (RP166_3580).
3) 3-Phospho-D-glyceroyl phosphate <=> 3-Phospho-D-glycerate. ATP + 3-Phospho-D-glycerate <=> ADP + 3-Phospho-D-glyceroyl phosphate (R01512, EC 2.7.2.3). Catalysed by phosphoglycerate kinase: pgk (RP166_3570).
4) 3-Phospho-D-glycerate <=> 2-Phospho-D-glycerate. 2-Phospho-D-glycerate <=> 3-Phospho-D-glycerate (R01518, EC 5.4.2.12). Catalysed by 2,3-bisphosphoglycerate-independent phosphoglycerate mutase: gpmI (RP166_4730).
5) 2-Phospho-D-glycerate <=> Phosphoenolpyruvate. 2-Phospho-D-glycerate <=> Phosphoenolpyruvate + H2O (R00658, EC 4.2.1.11). Catalysed by enolase 1/2/3: eno (RP166_4720).
6) Phosphoenolpyruvate => Pyruvate. ATP + Pyruvate <=> ADP + Phosphoenolpyruvate (R00200, EC 2.7.1.40). Catalysed by pyruvate kinase: pyk (RP166_4750).

Phosphate acetyltransferase-acetate kinase pathway, acetyl-CoA => acetate (module M00579, complete in this genome):
1) Acetyl-CoA <=> Acetyl phosphate. Acetyl-CoA + Orthophosphate <=> CoA + Acetyl phosphate (R00230, EC 2.3.1.8). Catalysed by putative phosphotransacetylase: pduL (RP166_8340).
2) Acetyl phosphate <=> Acetate. ATP + Acetate <=> ADP + Acetyl phosphate (R00315, EC 2.7.2.1). Catalysed by acetate kinase: ackA (RP166_3420).

Glycolysis (Embden-Meyerhof pathway), glucose => pyruvate (module M00001, partly present):
1) alpha-D-Glucose => alpha-D-Glucose 6-phosphate. Reaction R01786 or R02189 or R09085.
2) alpha-D-Glucose 6-phosphate <=> D-Fructose 6-phosphate (R13199, EC 5.3.1.9). Catalysed by glucose-6-phosphate isomerase: pgi (RP166_4710).
3) D-Fructose 6-phosphate => D-Fructose 1,6-bisphosphate. ATP + D-Fructose 6-phosphate <=> ADP + D-Fructose 1,6-bisphosphate (R00756, EC 2.7.1.11). Catalysed by 6-phosphofructokinase 1: pfkA (RP166_4690).
4) D-Fructose 1,6-bisphosphate <=> Glycerone phosphate + D-Glyceraldehyde 3-phosphate (R01068, EC 4.1.2.13). Catalysed by fructose-bisphosphate aldolase, class II: fbaA (RP166_3550).
5) Glycerone phosphate <=> D-Glyceraldehyde 3-phosphate. Reaction R01015 (tpiA), as in step 1 of module M00002.
6) D-Glyceraldehyde 3-phosphate <=> 3-Phospho-D-glyceroyl phosphate. Reaction R01061 (gapA), as in step 2 of module M00002.
7) 3-Phospho-D-glyceroyl phosphate <=> 3-Phospho-D-glycerate. Reaction R01512 (pgk), as in step 3 of module M00002.
8) 3-Phospho-D-glycerate <=> 2-Phospho-D-glycerate. Reaction R01518 (gpmI), as in step 4 of module M00002.
9) 2-Phospho-D-glycerate <=> Phosphoenolpyruvate. Reaction R00658 (eno), as in step 5 of module M00002.
10) Phosphoenolpyruvate => Pyruvate. Reaction R00200 (pyk), as in step 6 of module M00002.

Further reactions:
- D-Erythrose 4-phosphate + Glycerone phosphate => Sedoheptulose 1,7-bisphosphate. Sedoheptulose 1,7-bisphosphate <=> Glycerone phosphate + D-Erythrose 4-phosphate (R01829, EC 4.1.2.13). Catalysed by fructose-bisphosphate aldolase, class II: fbaA.
- Glycine => L-Serine. 5,10-Methylenetetrahydrofolate + Glycine + H2O <=> Tetrahydrofolate + L-Serine (R00945, EC 2.1.2.1). Catalysed by glycine hydroxymethyltransferase: glyA (RP166_3660).
- Glycine => Ammonia. Glycine + Tetrahydrofolate + NAD+ <=> 5,10-Methylenetetrahydrofolate + Ammonia + CO2 + NADH + H+ (R01221, EC 1.4.1.27). Catalysed by dihydrolipoyl dehydrogenase: pdhD (RP166_6790).
- (S)-Malate <=> Pyruvate. (S)-Malate + NAD+ <=> Pyruvate + CO2 + NADH + H+ (R00214, EC 1.1.1.38). Catalysed by malate dehydrogenase (oxaloacetate-decarboxylating): sfcA (RP166_7960).
- Dihydrolipoylprotein => Lipoylprotein. Dihydrolipoylprotein + NAD+ <=> Lipoylprotein + NADH + H+ (R03815, EC 1.8.1.4). Catalysed by dihydrolipoyl dehydrogenase: pdhD.
- Pyruvate => Acetyl-CoA. Pyruvate + CoA + NAD+ <=> Acetyl-CoA + CO2 + NADH + H+ (R00209, EC 1.2.1.104). Catalysed by pyruvate dehydrogenase E1 component subunit alpha: pdhA (RP166_6760); pyruvate dehydrogenase E1 component subunit beta: pdhB (RP166_6770); dihydrolipoyl dehydrogenase: pdhD; pyruvate dehydrogenase E2 component (dihydrolipoyllysine-residue acetyltransferase): pdhC (RP166_6780).
- 2-Oxoglutarate => Succinyl-CoA. 2-Oxoglutarate + CoA + NAD+ <=> Succinyl-CoA + CO2 + NADH + H+ (R08549, EC 1.2.1.105). Catalysed by dihydrolipoyl dehydrogenase: pdhD.
- alpha-D-Glucose 6-phosphate <=> beta-D-Fructose 6-phosphate (R02740, EC 5.3.1.9). Catalysed by glucose-6-phosphate isomerase: pgi.

Modules complete in this genome:
- Glycolysis, core module involving three-carbon compounds (M00002)
- Phosphate acetyltransferase-acetate kinase pathway, acetyl-CoA => acetate (M00579)
- Pyruvate oxidation, pyruvate => acetyl-CoA (M00307)
